Fatty acid metabolism - Monopterus albus (swamp eel)
KEGG pathway malb01212
Organism: Monopterus albus (swamp eel) (Eukaryotes > Animals > Fishes > other Teleostei)
Derived from the reference map by orthology, which does not show that the pathway is active here.
Class: Pathway map

[Fatty acid biosynthesis, elongation (module M00083, complete in this genome)]
1. Acetyl-[acyl-carrier protein] + Malonyl-[acyl-carrier protein] => Acetoacetyl-[acp]. Acetyl-[acyl-carrier protein] + Malonyl-[acyl-carrier protein] <=> Acetoacetyl-[acp] + CO2 + Acyl-carrier protein (R04355, EC 2.3.1.179, 2.3.1.85). Catalysed by fatty acid synthase, animal type: fasn (109965115); 3-oxoacyl-[acyl-carrier-protein] synthase II: oxsm (109972159).
2. Acetoacetyl-[acp] => (3R)-3-Hydroxybutanoyl-[acyl-carrier protein]. (3R)-3-Hydroxybutanoyl-[acyl-carrier protein] + NADP+ <=> Acetoacetyl-[acp] + NADPH + H+ (R04533, EC 2.3.1.85, 1.1.1.-). Catalysed by fatty acid synthase, animal type: fasn; carbonyl reductase 4 / 3-oxoacyl-[acyl-carrier protein] reductase beta subunit: cbr4 (109962115).
3. (3R)-3-Hydroxybutanoyl-[acyl-carrier protein] => But-2-enoyl-[acyl-carrier protein]. (3R)-3-Hydroxybutanoyl-[acyl-carrier protein] <=> But-2-enoyl-[acyl-carrier protein] + H2O (R04428, EC 2.3.1.85, 4.2.1.-). Catalysed by fatty acid synthase, animal type: fasn; 3-hydroxyacyl-thioester dehydratase, animal type: 109966375.
4. But-2-enoyl-[acyl-carrier protein] => Butyryl-[acp]. Butyryl-[acp] + NADP+ <=> But-2-enoyl-[acyl-carrier protein] + NADPH + H+ (R04430, EC 2.3.1.85, 1.3.1.-). Catalysed by fatty acid synthase, animal type: fasn; mitochondrial enoyl-[acyl-carrier protein] reductase / trans-2-enoyl-CoA reductase: mecr (109954672).
5. Butyryl-[acp] + Malonyl-[acyl-carrier protein] => 3-Oxohexanoyl-[acp]. Butyryl-[acp] + Malonyl-[acyl-carrier protein] <=> 3-Oxohexanoyl-[acp] + CO2 + Acyl-carrier protein (R04952, EC 2.3.1.179, 2.3.1.85). Catalysed by fatty acid synthase, animal type: fasn; 3-oxoacyl-[acyl-carrier-protein] synthase II: oxsm.
6. 3-Oxohexanoyl-[acp] => (3R)-3-Hydroxyhexanoyl-[acyl-carrier protein]. (3R)-3-Hydroxyhexanoyl-[acyl-carrier protein] + NADP+ <=> 3-Oxohexanoyl-[acp] + NADPH + H+ (R04953, EC 2.3.1.85, 1.1.1.-). Catalysed by fatty acid synthase, animal type: fasn; carbonyl reductase 4 / 3-oxoacyl-[acyl-carrier protein] reductase beta subunit: cbr4.
7. (3R)-3-Hydroxyhexanoyl-[acyl-carrier protein] => trans-Hex-2-enoyl-[acp]. (3R)-3-Hydroxyhexanoyl-[acyl-carrier protein] <=> trans-Hex-2-enoyl-[acp] + H2O (R04954, EC 2.3.1.85, 4.2.1.-). Catalysed by fatty acid synthase, animal type: fasn; 3-hydroxyacyl-thioester dehydratase, animal type: 109966375.
8. trans-Hex-2-enoyl-[acp] => Hexanoyl-[acp]. Hexanoyl-[acp] + NADP+ <=> trans-Hex-2-enoyl-[acp] + NADPH + H+ (R04956, EC 2.3.1.85, 1.3.1.-). Catalysed by fatty acid synthase, animal type: fasn; mitochondrial enoyl-[acyl-carrier protein] reductase / trans-2-enoyl-CoA reductase: mecr.
9. Hexanoyl-[acp] + Malonyl-[acyl-carrier protein] => 3-Oxooctanoyl-[acp]. Hexanoyl-[acp] + Malonyl-[acyl-carrier protein] <=> 3-Oxooctanoyl-[acp] + CO2 + Acyl-carrier protein (R04957, EC 2.3.1.179, 2.3.1.85). Catalysed by fatty acid synthase, animal type: fasn; 3-oxoacyl-[acyl-carrier-protein] synthase II: oxsm.
10. 3-Oxooctanoyl-[acp] => (3R)-3-Hydroxyoctanoyl-[acyl-carrier protein]. (3R)-3-Hydroxyoctanoyl-[acyl-carrier protein] + NADP+ <=> 3-Oxooctanoyl-[acp] + NADPH + H+ (R04536, EC 2.3.1.85, 1.1.1.-). Catalysed by fatty acid synthase, animal type: fasn; carbonyl reductase 4 / 3-oxoacyl-[acyl-carrier protein] reductase beta subunit: cbr4.
11. (3R)-3-Hydroxyoctanoyl-[acyl-carrier protein] => trans-Oct-2-enoyl-[acp]. (3R)-3-Hydroxyoctanoyl-[acyl-carrier protein] <=> trans-Oct-2-enoyl-[acp] + H2O (R04537, EC 2.3.1.85, 4.2.1.-). Catalysed by fatty acid synthase, animal type: fasn; 3-hydroxyacyl-thioester dehydratase, animal type: 109966375.
12. trans-Oct-2-enoyl-[acp] => Octanoyl-[acp]. Octanoyl-[acp] + NADP+ <=> trans-Oct-2-enoyl-[acp] + NADPH + H+ (R04959, EC 2.3.1.85, 1.3.1.-). Catalysed by fatty acid synthase, animal type: fasn; mitochondrial enoyl-[acyl-carrier protein] reductase / trans-2-enoyl-CoA reductase: mecr.
13. Octanoyl-[acp] + Malonyl-[acyl-carrier protein] => 3-Oxodecanoyl-[acp]. Octanoyl-[acp] + Malonyl-[acyl-carrier protein] <=> 3-Oxodecanoyl-[acp] + CO2 + Acyl-carrier protein (R04960, EC 2.3.1.179, 2.3.1.85). Catalysed by fatty acid synthase, animal type: fasn; 3-oxoacyl-[acyl-carrier-protein] synthase II: oxsm.
14. 3-Oxodecanoyl-[acp] => (3R)-3-Hydroxydecanoyl-[acyl-carrier protein]. (3R)-3-Hydroxydecanoyl-[acyl-carrier protein] + NADP+ <=> 3-Oxodecanoyl-[acp] + NADPH (R04534, EC 2.3.1.85, 1.1.1.-). Catalysed by fatty acid synthase, animal type: fasn; carbonyl reductase 4 / 3-oxoacyl-[acyl-carrier protein] reductase beta subunit: cbr4.
15. (3R)-3-Hydroxydecanoyl-[acyl-carrier protein] => trans-Dec-2-enoyl-[acp]. (3R)-3-Hydroxydecanoyl-[acyl-carrier protein] <=> trans-Dec-2-enoyl-[acp] + H2O (R04535, EC 2.3.1.85, 4.2.1.-). Catalysed by fatty acid synthase, animal type: fasn; 3-hydroxyacyl-thioester dehydratase, animal type: 109966375.
16. trans-Dec-2-enoyl-[acp] => Decanoyl-[acp]. Decanoyl-[acp] + NADP+ <=> trans-Dec-2-enoyl-[acp] + NADPH + H+ (R04962, EC 2.3.1.85, 1.3.1.-). Catalysed by fatty acid synthase, animal type: fasn; mitochondrial enoyl-[acyl-carrier protein] reductase / trans-2-enoyl-CoA reductase: mecr.
17. Decanoyl-[acp] + Malonyl-[acyl-carrier protein] => 3-Oxododecanoyl-[acp]. Decanoyl-[acp] + Malonyl-[acyl-carrier protein] <=> 3-Oxododecanoyl-[acp] + CO2 + Acyl-carrier protein (R04963, EC 2.3.1.179, 2.3.1.85). Catalysed by fatty acid synthase, animal type: fasn; 3-oxoacyl-[acyl-carrier-protein] synthase II: oxsm.
18. 3-Oxododecanoyl-[acp] => (3R)-3-Hydroxydodecanoyl-[acyl-carrier protein]. (3R)-3-Hydroxydodecanoyl-[acyl-carrier protein] + NADP+ <=> 3-Oxododecanoyl-[acp] + NADPH + H+ (R04964, EC 2.3.1.85, 1.1.1.-). Catalysed by fatty acid synthase, animal type: fasn; carbonyl reductase 4 / 3-oxoacyl-[acyl-carrier protein] reductase beta subunit: cbr4.
19. (3R)-3-Hydroxydodecanoyl-[acyl-carrier protein] => trans-Dodec-2-enoyl-[acp]. (3R)-3-Hydroxydodecanoyl-[acyl-carrier protein] <=> trans-Dodec-2-enoyl-[acp] + H2O (R04965, EC 2.3.1.85, 4.2.1.-). Catalysed by fatty acid synthase, animal type: fasn; 3-hydroxyacyl-thioester dehydratase, animal type: 109966375.
20. trans-Dodec-2-enoyl-[acp] => Dodecanoyl-[acyl-carrier protein]. Dodecanoyl-[acyl-carrier protein] + NADP+ <=> trans-Dodec-2-enoyl-[acp] + NADPH + H+ (R04725, EC 2.3.1.85, 1.3.1.-). Catalysed by fatty acid synthase, animal type: fasn; mitochondrial enoyl-[acyl-carrier protein] reductase / trans-2-enoyl-CoA reductase: mecr.
21. Dodecanoyl-[acyl-carrier protein] + Malonyl-[acyl-carrier protein] => 3-Oxotetradecanoyl-[acp]. Dodecanoyl-[acyl-carrier protein] + Malonyl-[acyl-carrier protein] <=> 3-Oxotetradecanoyl-[acp] + CO2 + Acyl-carrier protein (R04726, EC 2.3.1.179, 2.3.1.85). Catalysed by fatty acid synthase, animal type: fasn; 3-oxoacyl-[acyl-carrier-protein] synthase II: oxsm.
22. 3-Oxotetradecanoyl-[acp] => (3R)-3-Hydroxytetradecanoyl-[acyl-carrier protein]. (3R)-3-Hydroxytetradecanoyl-[acyl-carrier protein] + NADP+ <=> 3-Oxotetradecanoyl-[acp] + NADPH + H+ (R04566, EC 2.3.1.85, 1.1.1.-). Catalysed by fatty acid synthase, animal type: fasn; carbonyl reductase 4 / 3-oxoacyl-[acyl-carrier protein] reductase beta subunit: cbr4.
23. (3R)-3-Hydroxytetradecanoyl-[acyl-carrier protein] => trans-Tetradec-2-enoyl-[acp]. (3R)-3-Hydroxytetradecanoyl-[acyl-carrier protein] <=> trans-Tetradec-2-enoyl-[acp] + H2O (R04568, EC 2.3.1.85, 4.2.1.-). Catalysed by fatty acid synthase, animal type: fasn; 3-hydroxyacyl-thioester dehydratase, animal type: 109966375.
24. trans-Tetradec-2-enoyl-[acp] => Tetradecanoyl-[acp]. Tetradecanoyl-[acp] + NADP+ <=> trans-Tetradec-2-enoyl-[acp] + NADPH + H+ (R04967, EC 2.3.1.85, 1.3.1.-). Catalysed by fatty acid synthase, animal type: fasn; mitochondrial enoyl-[acyl-carrier protein] reductase / trans-2-enoyl-CoA reductase: mecr.
25. Tetradecanoyl-[acp] + Malonyl-[acyl-carrier protein] => 3-Oxohexadecanoyl-[acp]. Tetradecanoyl-[acp] + Malonyl-[acyl-carrier protein] <=> 3-Oxohexadecanoyl-[acp] + CO2 + Acyl-carrier protein (R04968, EC 2.3.1.179, 2.3.1.85). Catalysed by fatty acid synthase, animal type: fasn; 3-oxoacyl-[acyl-carrier-protein] synthase II: oxsm.
26. 3-Oxohexadecanoyl-[acp] => (3R)-3-Hydroxypalmitoyl-[acyl-carrier protein]. (3R)-3-Hydroxypalmitoyl-[acyl-carrier protein] + NADP+ <=> 3-Oxohexadecanoyl-[acp] + NADPH + H+ (R04543, EC 2.3.1.85, 1.1.1.-). Catalysed by fatty acid synthase, animal type: fasn; carbonyl reductase 4 / 3-oxoacyl-[acyl-carrier protein] reductase beta subunit: cbr4.
27. (3R)-3-Hydroxypalmitoyl-[acyl-carrier protein] => trans-Hexadec-2-enoyl-[acp]. (3R)-3-Hydroxypalmitoyl-[acyl-carrier protein] <=> trans-Hexadec-2-enoyl-[acp] + H2O (R04544, EC 2.3.1.85, 4.2.1.-). Catalysed by fatty acid synthase, animal type: fasn; 3-hydroxyacyl-thioester dehydratase, animal type: 109966375.
28. trans-Hexadec-2-enoyl-[acp] => Hexadecanoyl-[acp]. Hexadecanoyl-[acp] + NADP+ <=> trans-Hexadec-2-enoyl-[acp] + NADPH + H+ (R04970, EC 2.3.1.85, 1.3.1.-). Catalysed by fatty acid synthase, animal type: fasn; mitochondrial enoyl-[acyl-carrier protein] reductase / trans-2-enoyl-CoA reductase: mecr.

[beta-Oxidation (module M00087, complete in this genome)]
1. Palmitoyl-CoA => trans-Hexadec-2-enoyl-CoA. Palmitoyl-CoA + FAD <=> trans-Hexadec-2-enoyl-CoA + FADH2 (R01279, EC 1.3.3.6, 1.3.8.7, 1.3.8.8, 1.3.8.9). Catalysed by acyl-CoA oxidase: acox3 (109957253), acox1 (109966252); acyl-CoA dehydrogenase: acadm (109955259); long-chain-acyl-CoA dehydrogenase: acadl (109968757); very long chain acyl-CoA dehydrogenase: acadvl (109966474).
2. trans-Hexadec-2-enoyl-CoA <=> (S)-3-Hydroxyhexadecanoyl-CoA. (S)-3-Hydroxyhexadecanoyl-CoA <=> trans-Hexadec-2-enoyl-CoA + H2O (R04738, EC 4.2.1.17). Catalysed by enoyl-CoA hydratase: echs1 (109961037); enoyl-CoA hydratase / 3-hydroxyacyl-CoA dehydrogenase / 3,2-trans-enoyl-CoA isomerase: ehhadh (109957167); enoyl-CoA hydratase / long-chain 3-hydroxyacyl-CoA dehydrogenase: hadhab (109964597).
3. (S)-3-Hydroxyhexadecanoyl-CoA <=> 3-Oxopalmitoyl-CoA. (S)-3-Hydroxyhexadecanoyl-CoA + NAD+ <=> 3-Oxopalmitoyl-CoA + NADH + H+ (R04737, EC 1.1.1.211, 1.1.1.35). Catalysed by 3-hydroxyacyl-CoA dehydrogenase: hadh (109955489); enoyl-CoA hydratase / 3-hydroxyacyl-CoA dehydrogenase / 3,2-trans-enoyl-CoA isomerase: ehhadh; enoyl-CoA hydratase / long-chain 3-hydroxyacyl-CoA dehydrogenase: hadhab.
4. 3-Oxopalmitoyl-CoA <=> Tetradecanoyl-CoA + Acetyl-CoA. Tetradecanoyl-CoA + Acetyl-CoA <=> CoA + 3-Oxopalmitoyl-CoA (R03991, EC 2.3.1.16). Catalysed by acetyl-CoA acyltransferase 2: acaa2 (109956563); acetyl-CoA acyltransferase: hadhb (109962386); acetyl-CoA acyltransferase 1: acaa1 (109971785).
5. Tetradecanoyl-CoA => trans-Tetradec-2-enoyl-CoA. Tetradecanoyl-CoA + FAD <=> trans-Tetradec-2-enoyl-CoA + FADH2 (R03990, EC 1.3.3.6, 1.3.8.7, 1.3.8.8, 1.3.8.9). Catalysed by acyl-CoA oxidase: acox3, acox1; acyl-CoA dehydrogenase: acadm; long-chain-acyl-CoA dehydrogenase: acadl; very long chain acyl-CoA dehydrogenase: acadvl.
6. trans-Tetradec-2-enoyl-CoA <=> (S)-3-Hydroxytetradecanoyl-CoA. (S)-3-Hydroxytetradecanoyl-CoA <=> trans-Tetradec-2-enoyl-CoA + H2O (R04740, EC 4.2.1.17). Catalysed by enoyl-CoA hydratase: echs1; enoyl-CoA hydratase / 3-hydroxyacyl-CoA dehydrogenase / 3,2-trans-enoyl-CoA isomerase: ehhadh; enoyl-CoA hydratase / long-chain 3-hydroxyacyl-CoA dehydrogenase: hadhab.
7. (S)-3-Hydroxytetradecanoyl-CoA <=> 3-Oxotetradecanoyl-CoA. (S)-3-Hydroxytetradecanoyl-CoA + NAD+ <=> 3-Oxotetradecanoyl-CoA + NADH (R04739, EC 1.1.1.211, 1.1.1.35). Catalysed by 3-hydroxyacyl-CoA dehydrogenase: hadh; enoyl-CoA hydratase / 3-hydroxyacyl-CoA dehydrogenase / 3,2-trans-enoyl-CoA isomerase: ehhadh; enoyl-CoA hydratase / long-chain 3-hydroxyacyl-CoA dehydrogenase: hadhab.
8. 3-Oxotetradecanoyl-CoA <=> Lauroyl-CoA + Acetyl-CoA. Lauroyl-CoA + Acetyl-CoA <=> CoA + 3-Oxotetradecanoyl-CoA (R03858, EC 2.3.1.16). Catalysed by acetyl-CoA acyltransferase 2: acaa2; acetyl-CoA acyltransferase: hadhb; acetyl-CoA acyltransferase 1: acaa1.
9. Lauroyl-CoA => 2-trans-Dodecenoyl-CoA. Lauroyl-CoA + FAD <=> 2-trans-Dodecenoyl-CoA + FADH2 (R03857, EC 1.3.3.6, 1.3.8.7, 1.3.8.8). Catalysed by acyl-CoA oxidase: acox3, acox1; acyl-CoA dehydrogenase: acadm; long-chain-acyl-CoA dehydrogenase: acadl.
10. 2-trans-Dodecenoyl-CoA <=> (S)-3-Hydroxydodecanoyl-CoA. (S)-3-Hydroxydodecanoyl-CoA <=> 2-trans-Dodecenoyl-CoA + H2O (R04170, EC 4.2.1.17). Catalysed by enoyl-CoA hydratase: echs1; enoyl-CoA hydratase / 3-hydroxyacyl-CoA dehydrogenase / 3,2-trans-enoyl-CoA isomerase: ehhadh; enoyl-CoA hydratase / long-chain 3-hydroxyacyl-CoA dehydrogenase: hadhab.
11. (S)-3-Hydroxydodecanoyl-CoA <=> 3-Oxododecanoyl-CoA. (S)-3-Hydroxydodecanoyl-CoA + NAD+ <=> 3-Oxododecanoyl-CoA + NADH + H+ (R04741, EC 1.1.1.211, 1.1.1.35). Catalysed by 3-hydroxyacyl-CoA dehydrogenase: hadh; enoyl-CoA hydratase / 3-hydroxyacyl-CoA dehydrogenase / 3,2-trans-enoyl-CoA isomerase: ehhadh; enoyl-CoA hydratase / long-chain 3-hydroxyacyl-CoA dehydrogenase: hadhab.
12. 3-Oxododecanoyl-CoA <=> Decanoyl-CoA + Acetyl-CoA. Decanoyl-CoA + Acetyl-CoA <=> CoA + 3-Oxododecanoyl-CoA (R04742, EC 2.3.1.16). Catalysed by acetyl-CoA acyltransferase 2: acaa2; acetyl-CoA acyltransferase: hadhb; acetyl-CoA acyltransferase 1: acaa1.
13. Decanoyl-CoA => trans-Dec-2-enoyl-CoA. Decanoyl-CoA + FAD <=> trans-Dec-2-enoyl-CoA + FADH2 (R04754, EC 1.3.3.6, 1.3.8.7, 1.3.8.8). Catalysed by acyl-CoA oxidase: acox3, acox1; acyl-CoA dehydrogenase: acadm; long-chain-acyl-CoA dehydrogenase: acadl.
14. trans-Dec-2-enoyl-CoA <=> (S)-Hydroxydecanoyl-CoA. (S)-Hydroxydecanoyl-CoA <=> trans-Dec-2-enoyl-CoA + H2O (R04744, EC 4.2.1.17). Catalysed by enoyl-CoA hydratase: echs1; enoyl-CoA hydratase / 3-hydroxyacyl-CoA dehydrogenase / 3,2-trans-enoyl-CoA isomerase: ehhadh; enoyl-CoA hydratase / long-chain 3-hydroxyacyl-CoA dehydrogenase: hadhab.
15. (S)-Hydroxydecanoyl-CoA <=> 3-Oxodecanoyl-CoA. (S)-Hydroxydecanoyl-CoA + NAD+ <=> 3-Oxodecanoyl-CoA + NADH + H+ (R04743, EC 1.1.1.211, 1.1.1.35). Catalysed by 3-hydroxyacyl-CoA dehydrogenase: hadh; enoyl-CoA hydratase / 3-hydroxyacyl-CoA dehydrogenase / 3,2-trans-enoyl-CoA isomerase: ehhadh; enoyl-CoA hydratase / long-chain 3-hydroxyacyl-CoA dehydrogenase: hadhab.
16. 3-Oxodecanoyl-CoA <=> Octanoyl-CoA + Acetyl-CoA. Octanoyl-CoA + Acetyl-CoA <=> CoA + 3-Oxodecanoyl-CoA (R03778, EC 2.3.1.16). Catalysed by acetyl-CoA acyltransferase 2: acaa2; acetyl-CoA acyltransferase: hadhb; acetyl-CoA acyltransferase 1: acaa1.
17. Octanoyl-CoA => trans-Oct-2-enoyl-CoA. Octanoyl-CoA + FAD <=> trans-Oct-2-enoyl-CoA + FADH2 (R03777, EC 1.3.3.6, 1.3.8.7, 1.3.8.8). Catalysed by acyl-CoA oxidase: acox3, acox1; acyl-CoA dehydrogenase: acadm; long-chain-acyl-CoA dehydrogenase: acadl.
18. trans-Oct-2-enoyl-CoA <=> (S)-3-Hydroxyoctanoyl-CoA. (S)-3-Hydroxyoctanoyl-CoA <=> trans-Oct-2-enoyl-CoA + H2O (R04746, EC 4.2.1.17). Catalysed by enoyl-CoA hydratase: echs1; enoyl-CoA hydratase / 3-hydroxyacyl-CoA dehydrogenase / 3,2-trans-enoyl-CoA isomerase: ehhadh; enoyl-CoA hydratase / long-chain 3-hydroxyacyl-CoA dehydrogenase: hadhab.
19. (S)-3-Hydroxyoctanoyl-CoA <=> 3-Oxooctanoyl-CoA. (S)-3-Hydroxyoctanoyl-CoA + NAD+ <=> 3-Oxooctanoyl-CoA + NADH + H+ (R04745, EC 1.1.1.211, 1.1.1.35). Catalysed by 3-hydroxyacyl-CoA dehydrogenase: hadh; enoyl-CoA hydratase / 3-hydroxyacyl-CoA dehydrogenase / 3,2-trans-enoyl-CoA isomerase: ehhadh; enoyl-CoA hydratase / long-chain 3-hydroxyacyl-CoA dehydrogenase: hadhab.
20. 3-Oxooctanoyl-CoA <=> Hexanoyl-CoA + Acetyl-CoA. Hexanoyl-CoA + Acetyl-CoA <=> CoA + 3-Oxooctanoyl-CoA (R04747, EC 2.3.1.16). Catalysed by acetyl-CoA acyltransferase 2: acaa2; acetyl-CoA acyltransferase: hadhb; acetyl-CoA acyltransferase 1: acaa1.
21. Hexanoyl-CoA => trans-Hex-2-enoyl-CoA. Hexanoyl-CoA + FAD <=> trans-Hex-2-enoyl-CoA + FADH2 (R04751, EC 1.3.3.6, 1.3.8.1, 1.3.8.5, 1.3.8.7, 1.3.8.8). Catalysed by acyl-CoA oxidase: acox3, acox1; butyryl-CoA dehydrogenase: acads (109974764); acyl-CoA dehydrogenase: acadm; long-chain-acyl-CoA dehydrogenase: acadl; short-chain 2-methylacyl-CoA dehydrogenase: acadsb (109962961).
22. trans-Hex-2-enoyl-CoA <=> (S)-Hydroxyhexanoyl-CoA. (S)-Hydroxyhexanoyl-CoA <=> trans-Hex-2-enoyl-CoA + H2O (R04749, EC 4.2.1.17). Catalysed by enoyl-CoA hydratase: echs1; enoyl-CoA hydratase / 3-hydroxyacyl-CoA dehydrogenase / 3,2-trans-enoyl-CoA isomerase: ehhadh; enoyl-CoA hydratase / long-chain 3-hydroxyacyl-CoA dehydrogenase: hadhab.
23. (S)-Hydroxyhexanoyl-CoA <=> 3-Oxohexanoyl-CoA. (S)-Hydroxyhexanoyl-CoA + NAD+ <=> 3-Oxohexanoyl-CoA + NADH + H+ (R04748, EC 1.1.1.211, 1.1.1.35). Catalysed by 3-hydroxyacyl-CoA dehydrogenase: hadh; enoyl-CoA hydratase / 3-hydroxyacyl-CoA dehydrogenase / 3,2-trans-enoyl-CoA isomerase: ehhadh; enoyl-CoA hydratase / long-chain 3-hydroxyacyl-CoA dehydrogenase: hadhab.
24. 3-Oxohexanoyl-CoA <=> Butanoyl-CoA + Acetyl-CoA. Acetyl-CoA + Butanoyl-CoA <=> CoA + 3-Oxohexanoyl-CoA (R01177, EC 2.3.1.16, 2.3.1.9). Catalysed by acetyl-CoA C-acetyltransferase: acat2 (109953076), acat1 (109972891); acetyl-CoA acyltransferase 2: acaa2; acetyl-CoA acyltransferase: hadhb; acetyl-CoA acyltransferase 1: acaa1.
25. Butanoyl-CoA <=> Crotonoyl-CoA. Butanoyl-CoA + FAD <=> FADH2 + Crotonoyl-CoA (R01175, EC 1.3.3.6, 1.3.8.1, 1.3.8.7). Catalysed by acyl-CoA oxidase: acox3, acox1; butyryl-CoA dehydrogenase: acads; acyl-CoA dehydrogenase: acadm; short-chain 2-methylacyl-CoA dehydrogenase: acadsb.
26. Crotonoyl-CoA <=> (S)-3-Hydroxybutanoyl-CoA. (S)-3-Hydroxybutanoyl-CoA <=> Crotonoyl-CoA + H2O (R03026, EC 4.2.1.17). Catalysed by enoyl-CoA hydratase: echs1; enoyl-CoA hydratase / 3-hydroxyacyl-CoA dehydrogenase / 3,2-trans-enoyl-CoA isomerase: ehhadh; enoyl-CoA hydratase / long-chain 3-hydroxyacyl-CoA dehydrogenase: hadhab.
27. (S)-3-Hydroxybutanoyl-CoA <=> Acetoacetyl-CoA. (S)-3-Hydroxybutanoyl-CoA + NAD+ <=> Acetoacetyl-CoA + NADH + H+ (R01975, EC 1.1.1.35). Catalysed by 3-hydroxyacyl-CoA dehydrogenase: hadh; enoyl-CoA hydratase / 3-hydroxyacyl-CoA dehydrogenase / 3,2-trans-enoyl-CoA isomerase: ehhadh.
28. Acetoacetyl-CoA <=> Acetyl-CoA. 2 Acetyl-CoA <=> CoA + Acetoacetyl-CoA (R00238, EC 2.3.1.16, 2.3.1.9). Catalysed by acetyl-CoA C-acetyltransferase: acat2, acat1; acetyl-CoA acyltransferase 2: acaa2; acetyl-CoA acyltransferase: hadhb; acetyl-CoA acyltransferase 1: acaa1.

[Fatty acid elongation in mitochondria (module M00085, complete in this genome)]
1. Acyl-CoA + Acetyl-CoA => 3-Oxoacyl-CoA. Acyl-CoA + Acetyl-CoA <=> CoA + 3-Oxoacyl-CoA (R00391, EC 2.3.1.16). Catalysed by acetyl-CoA acyltransferase 2: acaa2; acetyl-CoA acyltransferase: hadhb.
2. 3-Oxoacyl-CoA => (3S)-3-Hydroxyacyl-CoA. (3S)-3-Hydroxyacyl-CoA + NAD+ <=> 3-Oxoacyl-CoA + NADH + H+ (R01778, EC 1.1.1.211, 1.1.1.35). Catalysed by 3-hydroxyacyl-CoA dehydrogenase: hadh; enoyl-CoA hydratase / long-chain 3-hydroxyacyl-CoA dehydrogenase: hadhab.
3. (3S)-3-Hydroxyacyl-CoA => trans-2,3-Dehydroacyl-CoA. (3S)-3-Hydroxyacyl-CoA <=> trans-2,3-Dehydroacyl-CoA + H2O (R02685, EC 4.2.1.17). Catalysed by enoyl-CoA hydratase: echs1; enoyl-CoA hydratase / long-chain 3-hydroxyacyl-CoA dehydrogenase: hadhab.
4. trans-2,3-Dehydroacyl-CoA => Acyl-CoA. Acyl-CoA + NADP+ <=> trans-2,3-Dehydroacyl-CoA + NADPH + H+ (R07162, EC 1.3.1.38). Catalysed by mitochondrial enoyl-[acyl-carrier protein] reductase / trans-2-enoyl-CoA reductase: mecr.
5. From the substrate of step 1: Butanoyl-CoA + Acetyl-CoA <=> 3-Oxohexanoyl-CoA. Reaction R01177 (acat2, acat1, acaa2, hadhb, acaa1), as in step 24 of module M00087.
6. 3-Oxohexanoyl-CoA <=> (S)-Hydroxyhexanoyl-CoA. Reaction R04748 (hadh, ehhadh, hadhab), as in step 23 of module M00087.
7. (S)-Hydroxyhexanoyl-CoA <=> trans-Hex-2-enoyl-CoA. Reaction R04749 (echs1, ehhadh, hadhab), as in step 22 of module M00087.
8. trans-Hex-2-enoyl-CoA => Hexanoyl-CoA. trans-Hex-2-enoyl-CoA + NADPH + H+ <=> Hexanoyl-CoA + NADP+ (R06985, EC 1.3.1.38). Catalysed by mitochondrial enoyl-[acyl-carrier protein] reductase / trans-2-enoyl-CoA reductase: mecr.
9. Hexanoyl-CoA + Acetyl-CoA <=> 3-Oxooctanoyl-CoA. Reaction R04747 (acaa2, hadhb, acaa1), as in step 20 of module M00087.
10. 3-Oxooctanoyl-CoA <=> (S)-3-Hydroxyoctanoyl-CoA. Reaction R04745 (hadh, ehhadh, hadhab), as in step 19 of module M00087.
11. (S)-3-Hydroxyoctanoyl-CoA <=> trans-Oct-2-enoyl-CoA. Reaction R04746 (echs1, ehhadh, hadhab), as in step 18 of module M00087.
12. trans-Oct-2-enoyl-CoA => Octanoyl-CoA. Octanoyl-CoA + NADP+ <=> trans-Oct-2-enoyl-CoA + NADPH + H+ (R03776, EC 1.3.1.38). Catalysed by mitochondrial enoyl-[acyl-carrier protein] reductase / trans-2-enoyl-CoA reductase: mecr.
13. Octanoyl-CoA + Acetyl-CoA <=> 3-Oxodecanoyl-CoA. Reaction R03778 (acaa2, hadhb, acaa1), as in step 16 of module M00087.
14. 3-Oxodecanoyl-CoA <=> (S)-Hydroxydecanoyl-CoA. Reaction R04743 (hadh, ehhadh, hadhab), as in step 15 of module M00087.
15. (S)-Hydroxydecanoyl-CoA <=> trans-Dec-2-enoyl-CoA. Reaction R04744 (echs1, ehhadh, hadhab), as in step 14 of module M00087.
16. trans-Dec-2-enoyl-CoA => Decanoyl-CoA. Decanoyl-CoA + NADP+ <=> trans-Dec-2-enoyl-CoA + NADPH + H+ (R04753, EC 1.3.1.38). Catalysed by mitochondrial enoyl-[acyl-carrier protein] reductase / trans-2-enoyl-CoA reductase: mecr.
17. Decanoyl-CoA + Acetyl-CoA <=> 3-Oxododecanoyl-CoA. Reaction R04742 (acaa2, hadhb, acaa1), as in step 12 of module M00087.
18. 3-Oxododecanoyl-CoA <=> (S)-3-Hydroxydodecanoyl-CoA. Reaction R04741 (hadh, ehhadh, hadhab), as in step 11 of module M00087.
19. (S)-3-Hydroxydodecanoyl-CoA <=> 2-trans-Dodecenoyl-CoA. Reaction R04170 (echs1, ehhadh, hadhab), as in step 10 of module M00087.
20. 2-trans-Dodecenoyl-CoA => Lauroyl-CoA. Lauroyl-CoA + NADP+ <=> 2-trans-Dodecenoyl-CoA + NADPH + H+ (R03856, EC 1.3.1.38). Catalysed by mitochondrial enoyl-[acyl-carrier protein] reductase / trans-2-enoyl-CoA reductase: mecr.
21. Lauroyl-CoA + Acetyl-CoA <=> 3-Oxotetradecanoyl-CoA. Reaction R03858 (acaa2, hadhb, acaa1), as in step 8 of module M00087.
22. 3-Oxotetradecanoyl-CoA <=> (S)-3-Hydroxytetradecanoyl-CoA. Reaction R04739 (hadh, ehhadh, hadhab), as in step 7 of module M00087.
23. (S)-3-Hydroxytetradecanoyl-CoA <=> trans-Tetradec-2-enoyl-CoA. Reaction R04740 (echs1, ehhadh, hadhab), as in step 6 of module M00087.
24. trans-Tetradec-2-enoyl-CoA => Tetradecanoyl-CoA. Tetradecanoyl-CoA + NADP+ <=> trans-Tetradec-2-enoyl-CoA + NADPH + H+ (R03989, EC 1.3.1.38). Catalysed by mitochondrial enoyl-[acyl-carrier protein] reductase / trans-2-enoyl-CoA reductase: mecr.
25. Tetradecanoyl-CoA + Acetyl-CoA <=> 3-Oxopalmitoyl-CoA. Reaction R03991 (acaa2, hadhb, acaa1), as in step 4 of module M00087.
26. 3-Oxopalmitoyl-CoA <=> (S)-3-Hydroxyhexadecanoyl-CoA. Reaction R04737 (hadh, ehhadh, hadhab), as in step 3 of module M00087.
27. (S)-3-Hydroxyhexadecanoyl-CoA <=> trans-Hexadec-2-enoyl-CoA. Reaction R04738 (echs1, ehhadh, hadhab), as in step 2 of module M00087.
28. trans-Hexadec-2-enoyl-CoA => Palmitoyl-CoA. Palmitoyl-CoA + NADP+ <=> trans-Hexadec-2-enoyl-CoA + NADPH + H+ (R01278, EC 1.3.1.38). Catalysed by mitochondrial enoyl-[acyl-carrier protein] reductase / trans-2-enoyl-CoA reductase: mecr.

[beta-Oxidation, peroxisome, VLCFA (module M00861, complete in this genome)]
1. (6Z,9Z,12Z,15Z,18Z,21Z)-Tetracosahexaenoyl-CoA => (2E,6Z,9Z,12Z,15Z,18Z,21Z)-Tetracosaheptaenoyl-CoA. (6Z,9Z,12Z,15Z,18Z,21Z)-Tetracosahexaenoyl-CoA + Oxygen <=> (2E,6Z,9Z,12Z,15Z,18Z,21Z)-Tetracosaheptaenoyl-CoA + Hydrogen peroxide (R07934, EC 1.3.3.6). Catalysed by acyl-CoA oxidase: acox3, acox1.
2. (2E,6Z,9Z,12Z,15Z,18Z,21Z)-Tetracosaheptaenoyl-CoA => (3R,6Z,9Z,12Z,15Z,18Z,21Z)-3-Hydroxytetracosahexaenoyl-CoA. (3R,6Z,9Z,12Z,15Z,18Z,21Z)-3-Hydroxytetracosahexaenoyl-CoA <=> (2E,6Z,9Z,12Z,15Z,18Z,21Z)-Tetracosaheptaenoyl-CoA + H2O (R07935, EC 4.2.1.119). Catalysed by (3R)-3-hydroxyacyl-CoA dehydrogenase / 3a,7a,12a-trihydroxy-5b-cholest-24-enoyl-CoA hydratase / enoyl-CoA hydratase 2: hsd17b4 (109956607).
3. (3R,6Z,9Z,12Z,15Z,18Z,21Z)-3-Hydroxytetracosahexaenoyl-CoA => (6Z,9Z,12Z,15Z,18Z,21Z)-3-Oxotetracosahexaenoyl-CoA. (3R,6Z,9Z,12Z,15Z,18Z,21Z)-3-Hydroxytetracosahexaenoyl-CoA + NAD+ <=> (6Z,9Z,12Z,15Z,18Z,21Z)-3-Oxotetracosahexaenoyl-CoA + NADH + H+ (R07936, EC 1.1.1.-). Catalysed by (3R)-3-hydroxyacyl-CoA dehydrogenase / 3a,7a,12a-trihydroxy-5b-cholest-24-enoyl-CoA hydratase / enoyl-CoA hydratase 2: hsd17b4.
4. (6Z,9Z,12Z,15Z,18Z,21Z)-3-Oxotetracosahexaenoyl-CoA => (4Z,7Z,10Z,13Z,16Z,19Z)-Docosahexaenoyl-CoA. (4Z,7Z,10Z,13Z,16Z,19Z)-Docosahexaenoyl-CoA + Acetyl-CoA <=> CoA + (6Z,9Z,12Z,15Z,18Z,21Z)-3-Oxotetracosahexaenoyl-CoA (R07937, EC 2.3.1.16, 2.3.1.176). Catalysed by acetyl-CoA acyltransferase 1: acaa1; sterol carrier protein 2: scp2a (109970643).
5. New starting compound: (6Z,9Z,12Z,15Z,18Z)-Tetracosapentaenoyl-CoA => (2E,6Z,9Z,12Z,15Z,18Z)-Tetracosahexaenoyl-CoA. (6Z,9Z,12Z,15Z,18Z)-Tetracosapentaenoyl-CoA + Oxygen <=> (2E,6Z,9Z,12Z,15Z,18Z)-Tetracosahexaenoyl-CoA + Hydrogen peroxide (R07950, EC 1.3.3.6). Catalysed by acyl-CoA oxidase: acox3, acox1.
6. (2E,6Z,9Z,12Z,15Z,18Z)-Tetracosahexaenoyl-CoA => (3R,6Z,9Z,12Z,15Z,18Z)-3-Hydroxytetracosapentaenoyl-CoA. (3R,6Z,9Z,12Z,15Z,18Z)-3-Hydroxytetracosapentaenoyl-CoA <=> (2E,6Z,9Z,12Z,15Z,18Z)-Tetracosahexaenoyl-CoA + H2O (R07951, EC 4.2.1.119). Catalysed by (3R)-3-hydroxyacyl-CoA dehydrogenase / 3a,7a,12a-trihydroxy-5b-cholest-24-enoyl-CoA hydratase / enoyl-CoA hydratase 2: hsd17b4.
7. (3R,6Z,9Z,12Z,15Z,18Z)-3-Hydroxytetracosapentaenoyl-CoA => (6Z,9Z,12Z,15Z,18Z)-3-Oxotetracosapentaenoyl-CoA. (3R,6Z,9Z,12Z,15Z,18Z)-3-Hydroxytetracosapentaenoyl-CoA + NAD+ <=> (6Z,9Z,12Z,15Z,18Z)-3-Oxotetracosapentaenoyl-CoA + NADH + H+ (R07952, EC 1.1.1.-). Catalysed by (3R)-3-hydroxyacyl-CoA dehydrogenase / 3a,7a,12a-trihydroxy-5b-cholest-24-enoyl-CoA hydratase / enoyl-CoA hydratase 2: hsd17b4.
8. (6Z,9Z,12Z,15Z,18Z)-3-Oxotetracosapentaenoyl-CoA => (4Z,7Z,10Z,13Z,16Z)-Docosapentaenoyl-CoA. (4Z,7Z,10Z,13Z,16Z)-Docosapentaenoyl-CoA + Acetyl-CoA <=> CoA + (6Z,9Z,12Z,15Z,18Z)-3-Oxotetracosapentaenoyl-CoA (R07953, EC 2.3.1.16, 2.3.1.176). Catalysed by acetyl-CoA acyltransferase 1: acaa1; sterol carrier protein 2: scp2a.

[Fatty acid biosynthesis, initiation (module M00082, complete in this genome)]
1. Acetyl-CoA => Malonyl-CoA. ATP + Acetyl-CoA + HCO3- <=> ADP + Orthophosphate + Malonyl-CoA (R00742, EC 6.4.1.2). Catalysed by acetyl-CoA carboxylase / biotin carboxylase 1: acaca (109959410).
2. Malonyl-CoA => Malonyl-[acyl-carrier protein]. Malonyl-CoA + Acyl-carrier protein <=> CoA + Malonyl-[acyl-carrier protein] (R01626, EC 2.3.1.39, 2.3.1.85). Catalysed by [acyl-carrier-protein] S-malonyltransferase: mcat (109959846); fatty acid synthase, animal type: fasn.
3. From the substrate of step 1: Acetyl-CoA => Acetyl-[acyl-carrier protein]. Acetyl-CoA + Acyl-carrier protein <=> CoA + Acetyl-[acyl-carrier protein] (R01624, EC 2.3.1.85). Catalysed by fatty acid synthase, animal type: fasn.
4. Acetyl-[acyl-carrier protein] + Malonyl-[acyl-carrier protein] => Acetoacetyl-[acp]. Reaction R04355 (fasn, oxsm), as in step 1 of module M00083.

[Further reactions]
Hexadecanoic acid => Palmitoyl-CoA. ATP + Hexadecanoic acid + CoA <=> AMP + Palmitoyl-CoA + Diphosphate (R01280, EC 6.2.1.3). Catalysed by long-chain-fatty-acid---CoA ligase: acsl3a (109951257), acsl4a (109955146), acsl2 (109956993), 109957542, acsl3b (109957698), acsl1a (109961340), acsl6 (109966813), acsl5 (109969593); long-chain-fatty-acid---CoA ligase: 109959112, acsbg2 (109961717).
Hexadecanoyl-[acp] => Hexadecanoic acid. Hexadecanoyl-[acp] + H2O <=> Acyl-carrier protein + Hexadecanoic acid (R01706, EC 2.3.1.85). Catalysed by fatty acid synthase, animal type: fasn.
Hexadecanoyl-[acp] => 3-Oxostearoyl-[acp]. Hexadecanoyl-[acp] + Malonyl-[acyl-carrier protein] <=> 3-Oxostearoyl-[acp] + Acyl-carrier protein + CO2 (R07762, EC 2.3.1.179, 2.3.1.199). Catalysed by 3-oxoacyl-[acyl-carrier-protein] synthase II: oxsm; elongation of very long chain fatty acids protein 6: 109962779, elovl6 (109964301), 109972984.
Palmitoyl-CoA => Hexadecanoic acid. Palmitoyl-CoA + H2O <=> CoA + Hexadecanoic acid (R01274, EC 3.1.2.22). Catalysed by palmitoyl-protein thioesterase: 109953191, ppt2b (109958711), ppt1 (109958719).
Palmitoyl-CoA => 3-Oxostearoyl-CoA. Malonyl-CoA + Palmitoyl-CoA <=> 3-Oxostearoyl-CoA + CoA + CO2 (R07758, EC 2.3.1.199). Catalysed by elongation of very long chain fatty acids protein 6: 109962779, elovl6, 109972984.
3-Oxostearoyl-CoA => 3-Hydroxyoctadecanoyl-CoA. 3-Oxostearoyl-CoA + NADPH + H+ <=> 3-Hydroxyoctadecanoyl-CoA + NADP+ (R07759, EC 1.1.1.330). Catalysed by 17beta-estradiol 17-dehydrogenase / very-long-chain 3-oxoacyl-CoA reductase: hsd20b2 (109959449), hsd17b12b (109965090), hsd17b12a (109973524).
3-Hydroxyoctadecanoyl-CoA => (2E)-Octadecenoyl-CoA. 3-Hydroxyoctadecanoyl-CoA <=> (2E)-Octadecenoyl-CoA + H2O (R07760, EC 4.2.1.134). Catalysed by very-long-chain (3R)-3-hydroxyacyl-CoA dehydratase: hacd1 (109951754), hacd4 (109957257), hacd3 (109971234), hacd2 (109974036), 109974792.
(2E)-Octadecenoyl-CoA => Stearoyl-CoA. (2E)-Octadecenoyl-CoA + NADPH + H+ <=> Stearoyl-CoA + NADP+ (R07761, EC 1.3.1.93). Catalysed by very-long-chain enoyl-CoA reductase: tecrb (109952401), tecra (109966006).
Links Stearoyl-CoA and Oleoyl-CoA. Stearoyl-CoA + 2 Ferrocytochrome b5 + Oxygen + 2 H+ <=> Oleoyl-CoA + 2 Ferricytochrome b5 + 2 H2O (R02222, EC 1.14.19.1). Catalysed by stearoyl-CoA desaturase (Delta-9 desaturase): scdb (109961932), scd (109963008).
Linoleoyl-CoA => gamma-Linolenoyl-CoA. Linoleoyl-CoA + 2 Ferrocytochrome b5 + Oxygen + 2 H+ <=> gamma-Linolenoyl-CoA + 2 Ferricytochrome b5 + 2 H2O (R03814, EC 1.14.19.3). Catalysed by acyl-CoA 6-desaturase (Delta-6 desaturase): 109971223, 109971244.
(9Z,12Z,15Z)-Octadecatrienoyl-CoA => (6Z,9Z,12Z,15Z)-Octadecatetraenoyl-CoA. (9Z,12Z,15Z)-Octadecatrienoyl-CoA + 2 Ferrocytochrome b5 + Oxygen + 2 H+ <=> (6Z,9Z,12Z,15Z)-Octadecatetraenoyl-CoA + 2 Ferricytochrome b5 + 2 H2O (R07933, EC 1.14.19.3). Catalysed by acyl-CoA 6-desaturase (Delta-6 desaturase): 109971223, 109971244.
Oleoyl-CoA => (6Z,9Z)-Octadecadienoyl-CoA. Oleoyl-CoA + 2 Ferrocytochrome b5 + Oxygen + 2 H+ <=> (6Z,9Z)-Octadecadienoyl-CoA + 2 Ferricytochrome b5 + 2 H2O (R12167, EC 1.14.19.3). Catalysed by acyl-CoA 6-desaturase (Delta-6 desaturase): 109971223, 109971244.
L-Palmitoylcarnitine => Palmitoyl-CoA. Palmitoyl-CoA + L-Carnitine <=> CoA + L-Palmitoylcarnitine (R01923, EC 2.3.1.21). Catalysed by carnitine O-palmitoyltransferase 1, liver isoform: cpt1a2b (109951444), cpt1ab (109952702), 109963630, cpt1b (109967077); carnitine O-palmitoyltransferase 2: cpt2 (109965690).
(9Z,12Z,15Z,18Z,21Z)-Tetracosapentaenoyl-CoA => (6Z,9Z,12Z,15Z,18Z,21Z)-Tetracosahexaenoyl-CoA. (9Z,12Z,15Z,18Z,21Z)-Tetracosapentaenoyl-CoA + 2 Ferrocytochrome b5 + Oxygen + 2 H+ <=> (6Z,9Z,12Z,15Z,18Z,21Z)-Tetracosahexaenoyl-CoA + 2 Ferricytochrome b5 + 2 H2O (R11110, EC 1.14.19.3). Catalysed by acyl-CoA 6-desaturase (Delta-6 desaturase): 109971223, 109971244.
(9Z,12Z,15Z,18Z)-Tetracosatetraenoyl-CoA => (6Z,9Z,12Z,15Z,18Z)-Tetracosapentaenoyl-CoA. (9Z,12Z,15Z,18Z)-Tetracosatetraenoyl-CoA + 2 Ferrocytochrome b5 + Oxygen + 2 H+ <=> (6Z,9Z,12Z,15Z,18Z)-Tetracosapentaenoyl-CoA + 2 Ferricytochrome b5 + 2 H2O (R11111, EC 1.14.19.3). Catalysed by acyl-CoA 6-desaturase (Delta-6 desaturase): 109971223, 109971244.
Icosenoyl-CoA => (8Z,11Z)-Icosadienoyl-CoA. Icosenoyl-CoA + 2 Ferrocytochrome b5 + Oxygen + 2 H+ <=> (8Z,11Z)-Icosadienoyl-CoA + 2 Ferricytochrome b5 + 2 H2O (R12168, EC 1.14.19.3). Catalysed by acyl-CoA 6-desaturase (Delta-6 desaturase): 109971223, 109971244.
(11Z,14Z,17Z)-Icosatrienoyl-CoA => (8Z,11Z,14Z,17Z)-Icosatetraenoyl-CoA. (11Z,14Z,17Z)-Icosatrienoyl-CoA + 2 Ferrocytochrome b5 + Oxygen + 2 H+ <=> (8Z,11Z,14Z,17Z)-Icosatetraenoyl-CoA + 2 Ferricytochrome b5 + 2 H2O (R12170, EC 1.14.19.3). Catalysed by acyl-CoA 6-desaturase (Delta-6 desaturase): 109971223, 109971244.
(11Z,14Z)-Icosadienoyl-CoA => 8,11,14-Eicosatrienoyl-CoA. (11Z,14Z)-Icosadienoyl-CoA + 2 Ferrocytochrome b5 + Oxygen + 2 H+ <=> 8,11,14-Eicosatrienoyl-CoA + 2 Ferricytochrome b5 + 2 H2O (R12171, EC 1.14.19.3). Catalysed by acyl-CoA 6-desaturase (Delta-6 desaturase): 109971223, 109971244.
Malonate => Malonyl-CoA. ATP + Malonate + CoA <=> AMP + Diphosphate + Malonyl-CoA (R12300, EC 6.2.1.76, 6.2.1.-). Catalysed by malonyl-CoA/methylmalonyl-CoA synthetase: acsf3 (109965423).

[Other genes on the map]
elovl5 (109961922): elongation of very long chain fatty acids protein 5 [K10244; EC 2.3.1.199]
elovl1a (109957765): elongation of very long chain fatty acids protein 1-like [K10247; EC 2.3.1.199]
elovl1b (109964021): elongation of very long chain fatty acids protein 1-like [K10247; EC 2.3.1.199]
109952214: elongation of very long chain fatty acids protein 4-like [K10249; EC 2.3.1.199]
elovl4a (109958170): elongation of very long chain fatty acids protein 4-like [K10249; EC 2.3.1.199]
elovl8b (109964009): elongation of very long chain fatty acids protein 4-like [K10249; EC 2.3.1.199]
elovl7a (109956680): elongation of very long chain fatty acids protein 7 [K10250; EC 2.3.1.199]
hsd17b8 (109952509): estradiol 17-beta-dehydrogenase 8 [K13370; EC 1.1.1.62, 1.1.1.239]

[Modules complete in this genome]
beta-Oxidation, acyl-CoA synthesis (M00086)
Fatty acid elongation in endoplasmic reticulum (M00415)
Fatty acid biosynthesis, initiation (M00082)
Fatty acid biosynthesis, elongation (M00083)
Fatty acid elongation in mitochondria (M00085)
beta-Oxidation (M00087)
beta-Oxidation, peroxisome, VLCFA (M00861)
Fatty acid biosynthesis in mitochondria, animals (M00873)
